Butanoate metabolism in Chlamydia trachomatis serovar D (strain D-LC)
Subsystem of Path2Models BMID000000142123, a genome-scale metabolic model of Chlamydia trachomatis serovar D (strain D-LC). It holds 5 reactions and 7 genes.
The model assigns no subsystems; reactions are grouped by the KEGG pathway of their KEGG reaction, so a group may be only a fragment of its pathway. Arrows are two-way because the pipeline did not curate directions.

- succinate(2-) + Ubiquinone ⇌ Ubiquinol + fumarate(2-) in the intracellular. Succinate:ubiquinone oxidoreductase (EC 1.3.5.1), encoded by CTDLC_0591 or CTDLC_0592 or CTDLC_0593.
- H(+) + butanoyl-CoA + NADPH ⇌ butanal + CoA + NADP(+) in the intracellular. butanal:NADP+ oxidoreductase (CoA-acylating) (EC 1.2.1.10, 1.2.1.57), no gene assigned.
- H(+) + butanal + NADPH ⇌ butan-1-ol + NADP(+) in the intracellular. R03545 (EC 1.1.1.-), no gene assigned.
- CoA + pyruvate ⇌ acetyl-CoA(4-) + formate in the intracellular. Acetyl-CoA:formate C-acetyltransferase (EC 1.97.1.4, 2.3.1.54), encoded by CTDLC_0245 or CTDLC_0246 or CTDLC_0247 or CTDLC_0557.
- H(+) + CO(2) + reduced ferredoxin + acetyl-CoA(4-) ⇌ CoA + oxidized ferredoxin + pyruvate in the intracellular. pyruvate:ferredoxin 2-oxidoreductase (CoA-acetylating) (EC 1.2.7.-, 1.2.7.1), encoded by CTDLC_0245 or CTDLC_0246 or CTDLC_0247 or CTDLC_0557.

Genes: CTDLC_0245, CTDLC_0246, CTDLC_0247, CTDLC_0557, CTDLC_0591, CTDLC_0592, CTDLC_0593